Cardiolipin Biosynthesis CL(i-13:0/17:0/a-17:0/19:0) (SMP0224937)

Organism: Homo sapiens
Category: Metabolite Pathway / Metabolic

Summary:
Cardiolipin (CL) is an important component of the inner mitochondrial membrane where it constitutes about 20% of the total lipid composition. It is essential for the optimal function of numerous enzymes that are involved in mitochondrial energy metabolism (Wikipedia). Cardiolipin biosynthesis occurs mainly in the mitochondria, but there also exists an alternative synthesis route for CDP-diacylglycerol that takes place in the endoplasmic reticulum. This second route may supplement this pathway. All membrane-localized enzymes are coloured dark green in the image. First, dihydroxyacetone phosphate (or glycerone phosphate) from glycolysis is used by the cytosolic enzyme glycerol-3-phosphate dehydrogenase [NAD(+)] to synthesize sn-glycerol 3-phosphate. Second, the mitochondrial outer membrane enzyme glycerol-3-phosphate acyltransferase esterifies an acyl-group to the sn-1 position of sn-glycerol 3-phosphate to form 1-acyl-sn-glycerol 3-phosphate (lysophosphatidic acid or LPA). Third, the enzyme 1-acyl-sn-glycerol-3-phosphate acyltransferase converts LPA into phosphatidic acid (PA or 1,2-diacyl-sn-glycerol 3-phosphate) by esterifying an acyl-group to the sn-2 position of the glycerol backbone. PA is then transferred to the inner mitochondrial membrane to continue cardiolipin synthesis. Fourth, magnesium-dependent phosphatidate cytidylyltransferase catalyzes the conversion of PA into CDP-diacylglycerol. Fifth, CDP-diacylglycerol--glycerol-3-phosphate 3-phosphatidyltransferase synthesizes phosphatidylglycerophosphate (PGP). Sixth, phosphatidylglycerophosphatase and protein-tyrosine phosphatase dephosphorylates PGP to form phosphatidylglycerol (PG). Last, cardiolipin synthase catalyzes the synthesis of cardiolipin by transferring a phosphatidyl group from a second CDP-diacylglycerol to PG. It requires a divalent metal cation cofactor.

References:
PMID 16678169, PMID 21173190, PMID 22409430, PMID 18238778, PMID 24549054, PMID 7772607, PMID 14702039, PMID 17974005